Riboflavin metabolism in Ehrlichia chaffeensis str. Wakulla
Subsystem of 1249656.3 (emmamglass/PATHGENN), a genome-scale metabolic model of Ehrlichia chaffeensis str. Wakulla. It holds 9 reactions and 7 genes.
The model file names no subsystems; reactions are grouped by the subsystem or pathway that their identifiers have in BiGG, VMH, KEGG or MetaCyc, so a group may be only a fragment of its pathway.
Gene identifiers with a prefix, such as ech:ECH_0134, appear to be sequence matches in KEGG and can belong to other species.

reaction | equation | compartment | EC | gene rule | PMID
rxn32814_c: 3,4-Dihydroxy-2-butanone 4-phosphate synthase | D-Ribulose5-phosphate → 3-4-dihydroxy-2-butanone4-phosphate + Formate + H+ | cytosol | 4.1.99.12 | ech:ECH_0134 | -
rxn32021_c: 5-amino-6-(D-ribitylamino)uracil butanedionetransferase | 4--1-D-Ribitylamino-5-aminouracil + 3-4-dihydroxy-2-butanone4-phosphate → 2 H2O + Phosphate + H+ + 6-7-Dimethyl-8--1-D-ribityllumazine | cytosol | 2.5.1.78 | ech:ECH_0783 | -
rxn32591_c: 6,7-Dimethyl-8-(1-D-ribityl)lumazine:6,7-dimethyl-8-(1-D-ribityl) | 2 6-7-Dimethyl-8--1-D-ribityllumazine + H+ → Riboflavin + 4--1-D-Ribitylamino-5-aminouracil | cytosol | 2.5.1.9 | echa:ECHHL_0202 | -
rxn32424_c: ATP:riboflavin 5'-phosphotransferase | ATP + Riboflavin ⇌ ADP + FMN | cytosol | 2.7.1.26 | sbr:SY1_23010 or ech:ECH_1061 | -
rxn33129_c: ATP:FMN adenylyltransferase | ATP + FMN → PPi + FAD | cytosol | 2.7.7.2 | sbr:SY1_23010 or ech:ECH_1061 | -
rxn33143_c: 5-Amino-6-(5-Phosphoribitylamino)Uracil:Nadp+ 1'-Oxidoreductase | 5-Amino-6--5-phosphoribitylaminouracil + NADP ⇌ NADPH + H+ + 5-Amino-6--5-phosphoribosylaminouracil | cytosol | 1.1.1.193 | echa:ECHHL_0904 | -
rxn32287_c: GTP 7,8-8,9-dihydrolase (diphosphate-forming) | 3 H2O + GTP → PPi + Formate + 3 H+ + 2,5-Diamino-6-(5'-phosphoribosylamino)-4-pyrimidineone | cytosol | 3.5.4.25 | ech:ECH_0045 | -
rxn32932_c: 2,5-Diamino-6-hydroxy-4-(5-phosphoribosylamino)-pyrimidine 2-aminohydrolase | 2,5-Diamino-6-(5'-phosphoribosylamino)-4-pyrimidineone + H2O + H+ → 5-Amino-6--5-phosphoribosylaminouracil + NH3 | cytosol | 3.5.4.26 | echa:ECHHL_0904 | -
rxn01699_c: Hydroquinone:oxygen oxidoreductase | O2 + 2 Quinol → 2 Chinone + 2 H2O | cytosol | 1.14.18.1 | - | -

Genes: ech:ECH_0134, echa:ECHHL_0202, ech:ECH_0783, echa:ECHHL_0904, ech:ECH_0045, sbr:SY1_23010, ech:ECH_1061